One subsystem of SRR9275180.asm1 (Gibbons-Lab/2021_microbiome_course_data), a genome-scale metabolic model of an organism or community that the file does not name: 4 reactions and 3 genes.
The model file names no subsystems; reactions are grouped by the subsystem or pathway that their identifiers have in BiGG, VMH, KEGG or MetaCyc, so a group may be only a fragment of its pathway.

- Dehydroglycine + H2O + H+ → Glyoxylate + Ammonium in the cytosol. Dehydroglycine Hydratase, spontaneous (no gene).
- Glyoxylate + H+ + Nicotinamide adenine dinucleotide - reduced → Glycolate + Nicotinamide adenine dinucleotide in the cytosol. Glycolate dehydrogenase (NAD) (EC 1.1.1.26, 1.1.1.29, 1.1.1.79), encoded by k141_61_88 or k141_67_66.
- Glyoxylate + H+ + Nicotinamide adenine dinucleotide phosphate - reduced → Glycolate + Nicotinamide adenine dinucleotide phosphate in the cytosol. Glycolate dehydrogenase (NADP) (EC 1.1.1.79), encoded by k141_67_66.
- ATP + (R)-Glycerate → 3-Phospho-D-glycerate + ADP + H+ in the cytosol. Glycerate kinase (EC 2.7.1.31), encoded by k141_18_7.

Subsystem: Glyoxylate Metabolism